# Cardiolipin Biosynthesis CL(22:5(4Z,7Z,10Z,13Z,16Z)/18:2(9Z,12Z)/16:1(9Z)/18:2(9Z,12Z)) (SMP0325287)

Organism: Mus musculus
Category: Metabolite Pathway / Metabolic

## Description
Cardiolipin (CL) is an important component of the inner mitochondrial membrane where it constitutes about 20% of the total lipid composition. It is essential for the optimal function of numerous enzymes that are involved in mitochondrial energy metabolism (Wikipedia). Cardiolipin biosynthesis occurs mainly in the mitochondria, but there also exists an alternative synthesis route for CDP-diacylglycerol that takes place in the endoplasmic reticulum. This second route may supplement this pathway. All membrane-localized enzymes are coloured dark green in the image. First, dihydroxyacetone phosphate (or glycerone phosphate) from glycolysis is used by the cytosolic enzyme glycerol-3-phosphate dehydrogenase [NAD(+)] to synthesize sn-glycerol 3-phosphate. Second, the mitochondrial outer membrane enzyme glycerol-3-phosphate acyltransferase esterifies an acyl-group to the sn-1 position of sn-glycerol 3-phosphate to form 1-acyl-sn-glycerol 3-phosphate (lysophosphatidic acid or LPA). Third, the enzyme 1-acyl-sn-glycerol-3-phosphate acyltransferase converts LPA into phosphatidic acid (PA or 1,2-diacyl-sn-glycerol 3-phosphate) by esterifying an acyl-group to the sn-2 position of the glycerol backbone. PA is then transferred to the inner mitochondrial membrane to continue cardiolipin synthesis. Fourth, magnesium-dependent phosphatidate cytidylyltransferase catalyzes the conversion of PA into CDP-diacylglycerol. Fifth, CDP-diacylglycerol--glycerol-3-phosphate 3-phosphatidyltransferase synthesizes phosphatidylglycerophosphate (PGP). Sixth, phosphatidylglycerophosphatase and protein-tyrosine phosphatase dephosphorylates PGP to form phosphatidylglycerol (PG). Last, cardiolipin synthase catalyzes the synthesis of cardiolipin by transferring a phosphatidyl group from a second CDP-diacylglycerol to PG. It requires a divalent metal cation cofactor.

## Reactions among these elements
1. Dihydroxyacetone phosphate + NADH => Glycerol 3-phosphate + NAD; catalyst: Glycerol-3-phosphate dehydrogenase [NAD(+)], cytoplasmic (Gpd1)
2. Osbondoyl-CoA + Glycerol 3-phosphate => Coenzyme A + LysoPA(22:5(4Z,7Z,10Z,13Z,16Z)/0:0); catalyst: Glycerol-3-phosphate acyltransferase (Gpam)
3. LysoPA(22:5(4Z,7Z,10Z,13Z,16Z)/0:0) + Linoleoyl-CoA => PA(22:5(4Z,7Z,10Z,13Z,16Z)/18:2(9Z,12Z)) + Coenzyme A; catalyst: 1-Acyl-sn-glycerol-3-phosphate acyltransferase epsilon (Agpat5)
4. Cytidine triphosphate + PA(22:5(4Z,7Z,10Z,13Z,16Z)/18:2(9Z,12Z)) => Pyrophosphate + CDP-DG(22:5(4Z,7Z,10Z,13Z,16Z)/18:2(9Z,12Z)); catalyst: Phosphatidate cytidylyltransferase 2 (Cds2)
5. CDP-DG(22:5(4Z,7Z,10Z,13Z,16Z)/18:2(9Z,12Z)) + Glycerol 3-phosphate => PGP(22:5(4Z,7Z,10Z,13Z,16Z)/18:2(9Z,12Z)) + Cytidine monophosphate; catalyst: CDP-diacylglycerol--glycerol-3-phosphate 3-phosphatidyltransferase, mitochondrial (Pgs1)

## Proteins
Glycerol-3-phosphate dehydrogenase [NAD(+)], cytoplasmic (Gpd1, P13707); Glycerol-3-phosphate dehydrogenase [NAD(+)], cytoplasmic (Gpd1, Q5DTS5); 1-Acyl-sn-glycerol-3-phosphate acyltransferase epsilon (Agpat5, Q9D1E8); 1-acyl-sn-glycerol-3-phosphate acyltransferase epsilon (Agpat5, Q8CGN6); Phosphatidate cytidylyltransferase 2 (Cds2, Q99L43); Phosphatidate cytidylyltransferase 2 (Cds2, Q6NSU1); CDP-diacylglycerol--glycerol-3-phosphate 3-phosphatidyltransferase, mitochondrial (Pgs1, Q8BHF7); CDP-diacylglycerol--glycerol-3-phosphate 3-phosphatidyltransferase, mitochondrial (Pgs1, Q8R4R7); Phosphatidylglycerophosphatase and protein-tyrosine phosphatase 1 (Ptpmt1, Q66GT5); Phosphatidylglycerophosphatase and protein-tyrosine phosphatase 1 (Ptpmt1, Q9D622); Glycerol-3-phosphate acyltransferase; Cardiolipin synthase

## Genes in the diagram
Gpam, Crls1

## Metabolites
CDP-DG(16:1(9Z)/18:2(9Z,12Z)); CDP-DG(22:5(4Z,7Z,10Z,13Z,16Z)/18:2(9Z,12Z)); Coenzyme A; Cytidine monophosphate; Cytidine triphosphate; Dihydroxyacetone phosphate; Glycerol 3-phosphate; Hydrogen Ion; Linoleoyl-CoA; LysoPA(22:5(4Z,7Z,10Z,13Z,16Z)/0:0); NAD; NADH; Osbondoyl-CoA; PA(22:5(4Z,7Z,10Z,13Z,16Z)/18:2(9Z,12Z)); PG(16:0/16:0); PGP(22:5(4Z,7Z,10Z,13Z,16Z)/18:2(9Z,12Z)); Phosphate; Pyrophosphate; Water

## References
PMID 3027100, PMID 3755721, PMID 3015943, PMID 1721057, PMID 16682971, PMID 16141072